Organism: Bos taurus
Category: Metabolic

## Description
A triglyceride (TG, triacylglycerol, TAG, or triacylglyceride) is an ester derived from glycerol and three fatty acids. Triglycerides are the main constituents of body fat in humans and other animals, as well as vegetable fat. They are also present in the blood to enable the bidirectional transference of adipose fat and blood glucose from the liver, and are a major component of human skin oils (Wikipedia). De novo biosynthesis of triglycerides is also known as the phosphatidic acid pathway, and it is mainly associated with the liver and adipose tissue. All membrane-localized enzymes are coloured dark green in the image. First, dihydroxyacetone phosphate (or glycerone phosphate) from glycolysis is used by the cytosolic enzyme glycerol-3-phosphate dehydrogenase [NAD(+)] to synthesize sn-glycerol 3-phosphate. Second, the mitochondrial outer membrane enzyme glycerol-3-phosphate acyltransferase esterifies an acyl-group to the sn-1 position of sn-glycerol 3-phosphate to form 1-acyl-sn-glycerol 3-phosphate (lysophosphatidic acid or LPA). The next three steps are localized to the endoplasmic reticulum membrane. The enzyme 1-acyl-sn-glycerol-3-phosphate acyltransferase converts LPA into phosphatidic acid (1,2-diacyl-sn-glycerol 3-phosphate) by esterifying an acyl-group to the sn-2 position of the glycerol backbone. Next, magnesium-dependent phosphatidate phosphatase catalyzes the conversion of phosphatidic acid into diacylglycerol. Last, the enzyme diacylglycerol O-acyltransferase synthesizes triacylglycerol from diacylglycerol and a fatty acyl-CoA.

## Proteins
Glycerol-3-phosphate dehydrogenase [NAD(+)], cytoplasmic (GPD1, Q5EA88); Dihydroxyacetone phosphate acyltransferase (GNPAT, A4IF87); Lipin 1 (LPIN1, E1BPE8); Diacylglycerol O-acyltransferase 1 (DGAT1, Q8MK44); 1-acyl-sn-glycerol-3-phosphate acyltransferase alpha (AGPAT1, Q95JH2)

## Metabolites
Coenzyme A; DG(18:0/20:1(11Z)/0:0); Dihydroxyacetone phosphate; Eicosapentaenoyl-CoA; Glycerol 3-phosphate; Gondoyl-CoA; Hydrogen Ion; LPA(18:0/0:0); NAD; NADH; PA(18:0/20:1(11Z)); Phosphate; Stearoyl-CoA; TG(18:0/20:1(11Z)/20:5(5Z,8Z,11Z,14Z,17Z)); Water

## Reactions and transport
1. NADH + Dihydroxyacetone phosphate + Hydrogen Ion => NAD + Glycerol 3-phosphate; catalysed by Glycerol-3-phosphate dehydrogenase [NAD(+)], cytoplasmic (GPD1)
2. Stearoyl-CoA + Glycerol 3-phosphate => Coenzyme A + LPA(18:0/0:0); catalysed by Dihydroxyacetone phosphate acyltransferase (GNPAT)
3. Transport: LPA(18:0/0:0) [Mitochondrial Outer Membrane] => LPA(18:0/0:0) [Endoplasmic Reticulum Membrane]
4. LPA(18:0/0:0) + Gondoyl-CoA => Coenzyme A + PA(18:0/20:1(11Z)); catalysed by 1-acyl-sn-glycerol-3-phosphate acyltransferase alpha (AGPAT1)
5. Water + PA(18:0/20:1(11Z)) => Phosphate + DG(18:0/20:1(11Z)/0:0); catalysed by Lipin 1 (LPIN1)
6. Eicosapentaenoyl-CoA + DG(18:0/20:1(11Z)/0:0) => Coenzyme A + TG(18:0/20:1(11Z)/20:5(5Z,8Z,11Z,14Z,17Z)); catalysed by Diacylglycerol O-acyltransferase 1 (DGAT1)

## Linked pathways
Glycolysis via Dihydroxyacetone phosphate

Pathway: De Novo Triacylglycerol Biosynthesis TG(18:0/20:1(11Z)/20:5(5Z,8Z,11Z,14Z,17Z)) (SMP0074718, PW075734)